One subsystem of Model Exported from COBRA Toolbox (emilpaulitz/PCM), a genome-scale metabolic model of an organism or community that the file does not name: 5 reactions and 6 genes.

- H2O, water + Glutamine → Ammonia + Glutamate in the chloroplast. L-glutamine amidohydrolase (EC 1.4.7.1, 2.6.1.85, 6.3.4.2, 6.3.5.5), encoded by ATTsu_0_2G28260 or ATTsu_0_2G40330 or ATTsu_0_5G13070 or ATTsu_0_5G52420.
- alpha-Ketoglutarate, 2-Oxoglutarate + L-Ornithine + H+, proton ⇌ Glutamate + L-glutamic in the chloroplast. L-ornithine:2-oxo-acid aminotransferase (EC 2.6.1.13), no gene assigned. Evidence and GPR from Uniprot or BRENDA
- L-glutamic ⇌ H2O, water + H+, proton + (S)-1-pyrroline-5-carboxylate in the chloroplast. (spontaneous), no gene assigned.
- H2O, water + L-Arginine ⇌ L-Ornithine + Urea in the chloroplast. L-arginine amidinohydrolase (EC 3.5.3.1), encoded by At4g08870. Imported from aragem model, gpr from Uniprot
- L-Ornithine + Carbamoyl phosphate ⇌ Orthophosphate + L-Citrulline in the chloroplast. Carbamoyl-phosphate:L-ornithine carbamoyltransferase (EC 2.1.3.3), encoded by ATTsu_0_1G67770.

Subsystem: MetaCyc:L-citrulline biosynthesis